Gut microbiome atlas model msp_0131: Butanoate metabolism
Organism: Phascolarctobacterium faecium (metagenomic species pangenome msp_0131)
10 reactions.
The model file names no subsystems; reactions are grouped by the subsystem or pathway that their identifiers have in BiGG, VMH, KEGG or MetaCyc, so a group may be only a fragment of its pathway.

1. butyraldehyde:NAD+ oxidoreductase (CoA-acetylating), EC 1.2.1.10, 1.2.1.57
   NAD + CoA + Butanal => NADH + H+ + Butyryl-CoA  (cytosol)

2. Butanoyl-CoA:orthophosphate butanoyltransferase, EC 2.3.1.19
   Phosphate + H+ + Butyryl-CoA <=> CoA + Butanoylphosphate  (cytosol)

3. Butanoyl-CoA:acetate CoA-transferase, EC 2.8.3.8
   Acetate + Butyryl-CoA => Acetyl-CoA + Butyrate  (cytosol)

4. (E)-Glutaconate CoA-transferase, EC 2.8.3.12
   Acetyl-CoA + 2-Hydroxyglutarate <=> Acetate + 2-Hydroxyglutaryl-CoA  (cytosol)

5. rxn02768, EC 4.2.1.-
   H2O + Glutaconyl-1-CoA <=> 2-Hydroxyglutaryl-CoA  (cytosol)

6. (R,R)-Butane-2,3-diol:NAD+ oxidoreductase, EC 1.1.1.4
   NAD + BDOH <=> NADH + H+ + ACTN  (cytosol)

7. (S,S)-Butane-2,3-diol:NAD+ oxidoreductase, EC 1.1.1.76
   NADH + H+ + ACTN => NAD + (S,S)-2,3-Butanediol  (cytosol)

8. rxn02527, EC 1.1.1.-
   NADH + H+ + Butanal => NAD + n-Butanol  (cytosol)

9. rxn02528, EC 1.1.1.-
   NADPH + H+ + Butanal <=> NADP + n-Butanol  (cytosol)

10. 3-Butyn-1-al:NAD+ oxidoreductase, EC 1.2.1.3
   H2O + NAD + 3-Butyn-1-al => NADH + 2 H+ + 3-Butynoate  (cytosol)